90062.4 (emmamglass/PATHGENN): Pentose phosphate pathway
Organism: Leptospira interrogans serovar Icterohaemorrhagiae
11 reactions and 16 genes.
The model file names no subsystems; reactions are grouped by the subsystem or pathway that their identifiers have in BiGG, VMH, KEGG or MetaCyc, so a group may be only a fragment of its pathway.
Identifiers like mbah:HYN46_07285 are KEGG genes, often of other species, which seem to stand in for this genome's matching genes.

1. 6-Phosphogluconolactonase (rxn19018_c), EC 3.1.1.31
   6-phospho-D-glucono-1-5-lactone + H2O ⇌ 6-Phospho-D-gluconate + H+  (cytosol)
   Genes: mbah:HYN46_07285 or lil:LA_1621

2. Phosphoglucomutase (rxn34262_c), EC 5.4.2.2, 5.4.2.7
   Ribose 1-phosphate ⇌ alpha-D-Ribose 5-phosphate  (cytosol)
   Genes: lis:LIL_11890 or salx:SALLE_v1c03860

3. Transketolase (rxn34273_c), EC 2.2.1.1
   D-Xylulose5-phosphate + alpha-D-Ribose 5-phosphate ⇌ Glyceraldehyde3-phosphate + Sedoheptulose7-phosphate  (cytosol)
   Genes: lil:LA_1585 or lil:LA_2632 or lil:LA_1586 or lil:LA_3219

4. Transaldolase (rxn33318_c), EC 2.2.1.2
   Glyceraldehyde3-phosphate + Sedoheptulose7-phosphate ⇌ D-fructose-6-phosphate + D-Erythrose4-phosphate  (cytosol)
   Genes: lil:LA_2286

5. D-Fructose 6-phosphate:D-glyceraldehyde-3-phosphate glycolaldehyde transferase (rxn27536_c), EC 2.2.1.1
   D-Xylulose5-phosphate + D-Erythrose4-phosphate ⇌ Glyceraldehyde3-phosphate + 6-O-phosphonato-beta-D-fructofuranose  (cytosol)
   Genes: lil:LA_1585 or lil:LA_2632 or lil:LA_1586 or lil:LA_3219

6. 5-phosphoribose pyrophosphorylase (rxn38273_c), EC 2.7.6.1
   ATP + ribose-5-phosphate ⇌ AMP + H+ + PRPP  (cytosol)
   Genes: lil:LA_3822

7. D-glucose:ubiquinone oxidoreductase (rxn15633_c), EC 1.1.5.2
   Q + ALPHA-D-GLUCOSE ⇌ Gluconolactone + QH2  (cytosol)
   Genes: lby:Lbys_1799 or rba:RB10127

8. D-Glucono-1,5-lactone lactonohydrolase (rxn01107_c), EC 3.1.1.17
   Gluconolactone + H2O ⇌ GLCN + H+  (cytosol)
   Genes: psl:Psta_4204

9. ATP:(R)-glycerate 2-phosphotransferase (rxn27876_c), EC 2.7.1.-, 2.7.1.165, 2.7.1.31
   ATP + Glycerate ⇌ ADP + H+ + 2-Phospho-D-glycerate  (cytosol)
   Genes: lis:LIL_11566

10. 5-phosphoribose isomerase (rxn38284_c), EC 5.3.1.6
   ribose-5-phosphate ⇌ D-Ribulose5-phosphate  (cytosol)
   Genes: lil:LA_0369

11. Erythrose-4-Phosphate Epimerase (rxn28146_c), EC 5.1.3.1
   D-Ribulose5-phosphate ⇌ D-Xylulose5-phosphate  (cytosol)
   Genes: lic:LIC_11554

Genes: mbah:HYN46_07285, lil:LA_1621, lil:LA_2286, lil:LA_1585, lil:LA_2632, lil:LA_1586, lil:LA_3219, lis:LIL_11890, salx:SALLE_v1c03860, lil:LA_3822, psl:Psta_4204, lby:Lbys_1799, rba:RB10127, lic:LIC_11554, lis:LIL_11566, lil:LA_0369